AGORA2 Escherichia coli 042: Terpenoid backbone biosynthesis
Organism: Escherichia coli 042
20 reactions and 16 genes.

1. 1-deoxy-D-xylulose 5-phosphate synthase (DXPS), EC 4.1.3.37
   Glyceraldehyde 3-phosphate + H+ + Pyruvate -> CO2 + 1-deoxy-D-xylulose 5-phosphate  (cytosol)
   Genes: 216592.3.480.peg
   MetaNetX MNXR55306

2. 1-deoxy-D-xylulose reductoisomerase, reversible (DXPRIr), EC 1.1.1.267
   1-deoxy-D-xylulose 5-phosphate + H+ + NADPH <-> 2-C-methyl-D-erythritol 4-phosphate + NADP+  (cytosol)
   Genes: EC042_RS00910 or WP_000811923.1
   MetaNetX MNXR1818

3. 2-C-methyl-D-erythritol 4-phosphate cytidylyltransferase (MEPCT), EC 2.7.7.60
   2-C-methyl-D-erythritol 4-phosphate + CTP + H+ -> 4-(cytidine 5-diphospho)-2-C-methyl-D-erythritol + Diphosphate  (cytosol)
   Genes: WP_000246141.1 or EC042_RS15740
   MetaNetX MNXR69431

4. 4-(cytidine 5-diphospho)-2-C-methyl-D-erythritol kinase (CDPMEK), EC 2.7.1.148
   4-(cytidine 5-diphospho)-2-C-methyl-D-erythritol + ATP -> 2-phospho-4-(cytidine 5-diphospho)-2-C-methyl-D-erythritol + ADP + H+  (cytosol)
   Genes: EC042_RS06645
   MetaNetX MNXR1102

5. 2-C-methyl-D-erythritol 2,4-cyclodiphosphate synthase (MECDPS), EC 4.6.1.12
   2-phospho-4-(cytidine 5-diphospho)-2-C-methyl-D-erythritol -> 2-C-methyl-D-erythritol 2,4-cyclodiphosphate + CMP  (cytosol)
   Genes: WP_001219242.1 or EC042_RS15735
   MetaNetX MNXR3474

6. 2C-methyl-D-erythritol 2,4 cyclodiphosphate dehydratase (MECDPDH2), EC 1.17.7.1
   2-C-methyl-D-erythritol 2,4-cyclodiphosphate + NADH -> 1-hydroxy-2-methyl-2-(E)-butenyl 4-diphosphate + H2O + NAD+  (cytosol)
   Genes: EC042_RS14545
   MetaNetX MNXR55700

7. 1-hydroxy-2-methyl-2-(E)-butenyl 4-diphosphate reductase (dmpp) (DMPPS), EC 1.17.1.2
   1-hydroxy-2-methyl-2-(E)-butenyl 4-diphosphate + H+ + NADH -> Dimethylallyl diphosphate + H2O + NAD+  (cytosol)
   Genes: EC042_RS00180 or WP_001166395.1
   MetaNetX MNXR68731

8. Dimethylallyl-diphosphate:aspulvinone-E dimethylallyltransferase (DMADPMAT)
   Aspulvinone E + 2 Dimethylallyl diphosphate <-> Aspulvinone H + 2 Diphosphate  (cytosol)
   Genes: EC042_RS23570

9. 4-hydroxy-3-methylbut-2-enyl diphosphate reductase (NADP), reversible (DMPPS2r), EC 1.17.1.2
   1-hydroxy-2-methyl-2-(E)-butenyl 4-diphosphate + H+ + NADPH <-> Dimethylallyl diphosphate + H2O + NADP+  (cytosol)
   Genes: WP_001166395.1 or EC042_RS00180
   MetaNetX MNXR71767

10. dimethylallyl-diphosphate:leachianone-G 2-dimethylallyltransferase (LCNGDMAT)
   Dimethylallyl diphosphate + Leachianone G <-> Diphosphate + Sophoraflavanone G  (cytosol)
   Genes: EC042_RS24805

11. dimethylallyl-diphosphate:naringenin 8-dimethylallyltransferase (NGNDMAT)
   Dimethylallyl diphosphate + Naringenin <-> Flavaprenin + Diphosphate  (cytosol)
   Genes: EC042_RS22965

12. 1-hydroxy-2-methyl-2-(E)-butenyl 4-diphosphate reductase (ipdp) (IPDPS), EC 1.17.1.2
   1-hydroxy-2-methyl-2-(E)-butenyl 4-diphosphate + H+ + NADH -> H2O + Isopentenyl diphosphate + NAD+  (cytosol)
   Genes: EC042_RS00180 or WP_001166395.1
   MetaNetX MNXR55660

13. geranylgeranyltranstransferase (GGTT), EC 2.5.1.81
   2-trans,6-trans,10-trans-geranylgeranyl diphosphate(3-) + Isopentenyl diphosphate -> all-trans-Pentaprenyl diphosphate + Diphosphate  (cytosol)
   Genes: EC042_RS18505
   MetaNetX MNXR71442

14. trans-pentaprenyltranstransferase (PPTT), EC 2.5.1.90
   Isopentenyl diphosphate + all-trans-Pentaprenyl diphosphate -> all-trans-Hexaprenyl diphosphate + Diphosphate  (cytosol)
   Genes: EC042_RS18505
   MetaNetX MNXR74519

15. trans-hexaprenyltranstransferase (HEXTT), EC 2.5.1.30
   all-trans-Hexaprenyl diphosphate + Isopentenyl diphosphate -> all-trans-Heptaprenyl diphosphate + Diphosphate  (cytosol)
   Genes: EC042_RS18505
   MetaNetX MNXR69238

16. all-trans-Heptaprenyltransferase (HETT), EC 2.5.1.90
   all-trans-Heptaprenyl diphosphate + Isopentenyl diphosphate -> all-trans-Octaprenyl diphosphate + Diphosphate  (cytosol)
   Genes: EC042_RS18505
   MetaNetX MNXR74518

17. prenyl transferase (PREN), EC 2.5.1.30
   Farnesyl diphosphate + 4 Isopentenyl diphosphate -> all-trans-Heptaprenyl diphosphate + 4 Diphosphate  (cytosol)

18. isopentenyl-diphosphateNAD(P)+ oxidoreductase (IPDPS2), EC 1.17.1.2
   1-hydroxy-2-methyl-2-(E)-butenyl 4-diphosphate + H+ + NADPH -> H2O + Isopentenyl diphosphate + NADP+  (cytosol)
   Genes: WP_001166395.1 or EC042_RS00180
   MetaNetX MNXR57060

19. S-prenyl-L-cysteine:oxygen oxidoreductase (PCYSOR)
   H2O + O2 + Prenyl-L-cysteine -> L-cysteine + Hydrogen peroxide + Prenal  (cytosol)
   Genes: WP_001295196.1

20. solanesyl-diphosphate:4-hydroxybenzoate nonaprenyltransferase (SDPNPT)
   4-hydroxybenzoate + all-trans-Nonaprenyl diphosphate; solanesyl diphosphate <-> Nonaprenyl-4-hydroxybenzoate + Diphosphate  (cytosol)
   Genes: EC042_RS23570